One carbon pool by folate in Legionella pneumophila subsp. pneumophila str. Thunder Bay
Subsystem of 1199191.3 (emmamglass/PATHGENN), a genome-scale metabolic model of Legionella pneumophila subsp. pneumophila str. Thunder Bay. It holds 12 reactions and 11 genes.
The model file names no subsystems; reactions are grouped by the subsystem or pathway that their identifiers have in BiGG, VMH, KEGG or MetaCyc, so a group may be only a fragment of its pathway.
The model names genes by KEGG entries, such as exm:U719_10860. These are probably homologs, not this organism's own genes.

reaction | equation | compartment | EC | gene rule | PMID
10-Formyltetrahydrofolate:L-methionyl-tRNA N-formyltransferase | L-Methionyl-tRNA + 10-Formyltetrahydrofolate <=> N-Formylmethionyl-tRNA + H+ + Tetrahydrofolate | cytosol | 2.1.2.9 | exm:U719_10860 or thep:DYI95_004580 or pstw:DSJ_15975 or lpn:lpg2594 | -
N2-Formyl-N1-(5-phospho-D-ribosyl)glycinamide formyltransferase | 2 H+ + Tetrahydrofolate + N-Formyl-GAR <=> 5-10-Methenyltetrahydrofolate + H2O + GAR | cytosol | 2.1.2.2 | lpn:lpg1672 | -
Methenyltetrahydrofolate Cyclohydrolase | H+ + 10-Formyltetrahydrofolate <=> H2O + 5-10-Methenyltetrahydrofolate | cytosol | 3.5.4.9 | lpn:lpg1297 | -
Methylenetetrahydrofolate Dehydrogenase (Nadp+) | NADPH + 5-10-Methenyltetrahydrofolate <=> NADP + 5-10-Methylenetetrahydrofolate | cytosol | 1.5.1.5 | lpn:lpg1297 | -
5,6,7,8-Tetrahydrofolate:Nadp+ Oxidoreductase | Folate + 2 NADPH + 2 H+ <=> 2 NADP + Tetrahydrofolate | cytosol | 1.5.1.3 | lpn:lpg0300 or this:HZT40_08735 | -
5,6,7,8-tetrahydrofolate:NADP+ oxidoreductase | NADP + Tetrahydrofolate <=> NADPH + H+ + Dihydrofolate | cytosol | 1.5.1.3 | lpn:lpg0300 or this:HZT40_08735 | -
Dihydrofolate:NAD+ oxidoreductase | Dihydrofolate + NAD <=> NADH + H+ + Folate | cytosol | 1.5.1.3 | lpn:lpg0300 or this:HZT40_08735 | -
5,6,7,8-Tetrahydrofolate:NAD+ oxidoreductase | 2 NAD + Tetrahydrofolate <=> 2 NADH + 2 H+ + Folate | cytosol | 1.5.1.3 | lpn:lpg0300 or this:HZT40_08735 | -
Dihydrofolate:NADP+ oxidoreductase | NADP + Dihydrofolate <=> NADPH + H+ + Folate | cytosol | 1.5.1.3 | lpn:lpg0300 or this:HZT40_08735 | -
5,6,7,8-Tetrahydrofolate:NAD+ oxidoreductase | NADH + H+ + Dihydrofolate <=> NAD + Tetrahydrofolate | cytosol | 1.5.1.3 | lpn:lpg0300 or this:HZT40_08735 | -
5-Formyltetrahydrofolate Cyclo-Ligase | 5-Formyltetrahydrofolate + ATP => ADP + Phosphate + 5-10-Methenyltetrahydrofolate | cytosol | 6.3.3.2 | lpn:lpg0593 or lpil:LIP_0154 | -
RXN-6321 | H+ + 5-Formyltetrahydrofolate => H2O + 5-10-Methenyltetrahydrofolate | cytosol | 2.1.2.10 | lpn:lpg0118 | -